A KEGG organism pathway
Organism: Candidatus Kinetoplastidibacterium blastocrithidiae TCC012E (Prokaryotes > Bacteria > Betaproteobacteria > Kinetoplastidibacterium)
Projected from a reference pathway through KEGG orthologs, so not all of it need apply to this organism.

Reaction sequence 1 (genes listed for only part of it)
(1) Chorismate <=> 4-Hydroxybenzoate. Reaction R01302. No gene is listed for this step.
(2) 4-Hydroxybenzoate + all-trans-Polyprenyl diphosphate => 4-Hydroxy-3-polyprenylbenzoate. all-trans-Polyprenyl diphosphate + 4-Hydroxybenzoate <=> 4-Hydroxy-3-polyprenylbenzoate + Diphosphate (R05000, EC 2.5.1.39). Catalysed by 4-hydroxybenzoate polyprenyltransferase: BCUE_0137.
(3) 4-Hydroxy-3-polyprenylbenzoate => 2-Polyprenylphenol. 2-Polyprenylphenol + CO2 <=> 4-Hydroxy-3-polyprenylbenzoate (R04985, EC 4.1.1.98). Catalysed by 4-hydroxy-3-polyprenylbenzoate decarboxylase: BCUE_0348; flavin prenyltransferase: BCUE_0294.
(4) 2-Polyprenylphenol => 2-Polyprenyl-6-hydroxyphenol. 2-Polyprenylphenol + NADPH + H+ + Oxygen <=> 2-Polyprenyl-6-hydroxyphenol + NADP+ + H2O (R08768, EC 1.14.13.240). Catalysed by 2-polyprenylphenol 6-hydroxylase: BCUE_0258.
(5) 2-Polyprenyl-6-hydroxyphenol => 2-Polyprenyl-6-methoxyphenol. 2-Polyprenyl-6-hydroxyphenol + S-Adenosyl-L-methionine <=> 2-Polyprenyl-6-methoxyphenol + S-Adenosyl-L-homocysteine (R08769, EC 2.1.1.222). Catalysed by 2-polyprenyl-6-hydroxyphenyl methylase / 3-demethylubiquinone-9 3-methyltransferase: BCUE_0695.
(6) 2-Polyprenyl-6-methoxyphenol => 2-Methoxy-6-all-trans-polyprenyl-1,4-benzoquinol. 2-Polyprenyl-6-methoxyphenol + Oxygen <=> 2-Methoxy-6-all-trans-polyprenyl-1,4-benzoquinol + H2O (R12658, EC 1.14.13.-). Catalysed by 2-octaprenyl-6-methoxyphenol hydroxylase: BCUE_0821.
(7) 2-Methoxy-6-all-trans-polyprenyl-1,4-benzoquinol => 5-Methoxy-2-methyl-3-(all-trans-polyprenyl)benzene-1,4-diol. S-Adenosyl-L-methionine + 2-Methoxy-6-all-trans-polyprenyl-1,4-benzoquinol <=> S-Adenosyl-L-homocysteine + 5-Methoxy-2-methyl-3-(all-trans-polyprenyl)benzene-1,4-diol (R09737, EC 2.1.1.201). Catalysed by demethylmenaquinone methyltransferase / 2-methoxy-6-polyprenyl-1,4-benzoquinol methylase: BCUE_0280.
(8) 5-Methoxy-2-methyl-3-(all-trans-polyprenyl)benzene-1,4-diol => 3-Demethylubiquinol. 5-Methoxy-2-methyl-3-(all-trans-polyprenyl)benzene-1,4-diol + Reduced acceptor + Oxygen <=> 3-Demethylubiquinol + Acceptor + H2O (R12067, EC 1.14.99.60). Catalysed by 3-demethoxyubiquinol 3-hydroxylase: BCUE_0313.
(9) 3-Demethylubiquinol => Ubiquinol. S-Adenosyl-L-methionine + 3-Demethylubiquinol <=> S-Adenosyl-L-homocysteine + Ubiquinol (R12657, EC 2.1.1.64). Catalysed by 2-polyprenyl-6-hydroxyphenyl methylase / 3-demethylubiquinone-9 3-methyltransferase: BCUE_0695.

Further reactions
* Demethylmenaquinol => Menaquinol. Demethylmenaquinol + S-Adenosyl-L-methionine <=> Menaquinol + S-Adenosyl-L-homocysteine (R09736, EC 2.1.1.163). Catalysed by demethylmenaquinone methyltransferase / 2-methoxy-6-polyprenyl-1,4-benzoquinol methylase: BCUE_0280.
* Links 2-Polyprenyl-3-methyl-6-methoxy-1,4-benzoquinone and 2-Polyprenyl-3-methyl-5-hydroxy-6-methoxy-1,4-benzoquinone. 2-Polyprenyl-3-methyl-6-methoxy-1,4-benzoquinone + Reduced acceptor + Oxygen <=> 2-Polyprenyl-3-methyl-5-hydroxy-6-methoxy-1,4-benzoquinone + Acceptor + H2O (R08775, EC 1.14.13.-). Catalysed by 3-demethoxyubiquinol 3-hydroxylase: BCUE_0313.
* 2-Polyprenyl-6-methoxyphenol + Oxygen <=> 2-Polyprenyl-6-methoxy-1,4-benzoquinone + H2O (R08773, EC 1.14.13.-). Catalysed by 2-octaprenyl-6-methoxyphenol hydroxylase: BCUE_0821.
* 2-Polyprenyl-6-methoxy-1,4-benzoquinone + S-Adenosyl-L-methionine <=> 2-Polyprenyl-3-methyl-6-methoxy-1,4-benzoquinone + S-Adenosyl-L-homocysteine (R08774). Catalysed by demethylmenaquinone methyltransferase / 2-methoxy-6-polyprenyl-1,4-benzoquinol methylase: BCUE_0280.

Name of this pathway: Ubiquinone and other terpenoid-quinone biosynthesis - Candidatus Kinetoplastidibacterium blastocrithidiae TCC012E
KEGG pathway kbt00130
Class: Metabolism > Metabolism of cofactors and vitamins
